SRR9206461.asm1 (Gibbons-Lab/2021_microbiome_course_data), a genome-scale metabolic model of an organism or community that the file does not name: subsystems with one or two reactions
The model file names no subsystems; reactions are grouped by the subsystem or pathway that their identifiers have in BiGG, VMH, KEGG or MetaCyc, so a group may be only a fragment of its pathway.

Alternate Carbon
1. 1,3-propanediol dehydrogenase
   H+ + L-Lactaldehyde + NADPH <=> 1,3-Propanediol + NADP+  (cytosol)
   Genes: k141_14_30

Pantothenate and CoA biosynthesis
1. 2-dehydropantoate formaldehyde-lyase (3-methyl-2-oxobutanoate-forming), EC 2.1.2.11, 4.1.2.12
   2-Dehydropantoate <=> 3-Methyl-2-oxobutanoate + Formaldehyde  (cytosol)
   Genes: k141_68_31
2. Pantoate---beta-alanine ligase, EC 6.3.2.1
   Beta-Alanine + ATP + (R)-Pantoate => AMP + H+ + (R)-Pantothenate + Diphosphate  (cytosol)
   Genes: k141_67_72

Urea cycle and metabolism of amino groups
1. 4-Aminobutyraldehyde:NAD+ oxidoreductase, EC 1.2.1.3
   4-Aminobutanal + H2O + NADP+ <=> 4-Aminobutanoate + 2 H+ + NADPH  (cytosol)

Transport of unknown mechanism
1. 4 Aminobenzoate mitochondrial transport via diffusion
   4-Aminobenzoate [cytosol] <=> 4-Aminobenzoate [extracellular space]
2. IBTOLt
   Isobutanol [cytosol] => Isobutanol [extracellular space]

PHB byosynthesis
1. Acetoacetyl CoA reductase, EC 1.1.1.36
   Acetoacetyl-CoA + H+ + NADPH <=> (R)-3-Hydroxybutyryl-CoA + NADP+  (cytosol)
   Genes: k141_40_57

Aminosugars metabolism
1. Phosphoacetylglucosamine mutase, EC 5.4.2.3
   N-Acetyl-D-glucosamine 6-phosphate <=> N-Acetyl-D-glucosamine 1-phosphate  (cytosol)

Alternate Carbon, Butanediol Metabolism
1. Acetoin dehydrogenase
   R Acetoin + CoA + NAD+ => Acetaldehyde + Acetyl-CoA + H+ + NADH  (cytosol)
   Genes: k141_62_172

Amino acid metabolism: Cysteine and Methionine metabolism
1. O-aceytlhomoserine thiol lyase
   O Acetyl L homoserine + Hydrogen sulfide => Acetate + L-Homocysteine + H+  (cytosol)
   Genes: k141_62_126

IMP Biosynthesis
1. Phosphoribosylaminoimidazole carboxylase, EC 4.1.1.21
   5-amino-1-(5-phospho-D-ribosyl)imidazole + CO2 <=> 5-amino-1-(5-phospho-D-ribosyl)imidazole-4-carboxylate + H+  (cytosol)
   Genes: k141_59_21 or k141_59_22 or (k141_59_21 and k141_59_22)

Glycerolipid metabolism
1. Alcohol dehydrogenase  glycerol  NADP, EC 1.1.1.2, 1.1.1.21, 1.1.1.372, 1.1.1.72
   D-Glyceraldehyde + H+ + NADPH <=> Glycerol + NADP+  (cytosol)
   Genes: k141_38_212 or k141_38_96 or k141_59_87

Ubiquinone Biosynthesis
1. S-adenosylmethione:2-demthylmenaquinone methyltransferase (menaquinone 8)
   2-Demethylmenaquinone 8 + S-Adenosyl-L-methionine + H+ => S-Adenosyl-L-homocysteine + Menaquinol 8  (cytosol)
   Genes: k141_38_404

beta-Alanine metabolism
1. Nalpha-(beta-alanyl)-L-histidine hydrolase IR
   L-Carnosine + H2O => Beta-Alanine + L-Histidine  (cytosol)
   Genes: k141_56_13 or k141_62_20 or k141_62_233
2. B alanine pyruvate aminotransferase, EC 2.6.1.18
   Beta-Alanine + Pyruvate <=> L-Alanine + Malonate semialdehyde  (cytosol)

Cofactor and Prosthetic Group Biosynthesis, Pantothenate and CoA Biosynthesis
1. ATP:pantetheine-4'-phosphate adenylyltransferase, EC 2.7.7.3
   ATP + H+ + Pantetheine 4'-phosphate => Dephospho-CoA + Diphosphate  (cytosol)
   Genes: k141_37_573

Urea cycle/amino group metabolism
1. Arginase, EC 3.5.3.1
   L-Arginine + H2O => Ornithine + Urea  (cytosol)
   Genes: k141_59_181

Cell Envelope Biosynthesis, Cellulose Metabolism
1. Beta glucosidase  periplasmic
   Cellobiose + H2O => 2 D-Glucose  (periplasm)
   Genes: k141_37_255

ROS Detoxification
1. Catalase, EC 1.11.1.21, 1.11.1.6
   2 Hydrogen peroxide => 2 H2O + O2  (cytosol)
   Genes: k141_38_415 or k141_56_23
2. Superoxide dismutase, EC 1.15.1.1
   2 H+ + 2 Superoxide anion => Hydrogen peroxide + O2  (cytosol)
   Genes: k141_37_436

Other Amino Acid Metabolism
1. Choline dehydrogenase, EC 1.1.1.1
   Choline + NAD+ => Betaine aldehyde + H+ + NADH  (cytosol)
   Genes: k141_38_212 or k141_59_87

Other function
1. Choline dehydrogenase  FAD dependent, EC 1.1.99.1
   Choline + FAD => Betaine aldehyde + FADH2  (cytosol)
   Genes: k141_38_212

Membrane bioenergetics
1. Menaquinol oxidase  71 protons
   2 H+ [cytosol] + Menaquinol 7 [cytosol] + 0.5 O2 [cytosol] => H2O [cytosol] + 2 H+ [extracellular space] + Menaquinone 7 [cytosol]
   Genes: k141_59_145 or (k141_59_145 and k141_59_146)

Energy Metabolism
1. Menaquinone:FAD oxidoreductase
   FADH2 + Menaquinone 8 => FAD + Menaquinol 8  (cytosol)
   Genes: k141_35_155 or (k141_35_155 and k141_35_156)
2. Hydrogenase (menaquinone8: 2 protons)
   Hydrogen [cytosol] + 2 H+ [cytosol] + Menaquinone 8 [cytosol] => 2 H+ [extracellular space] + Menaquinol 8 [cytosol]
   Genes: k141_12_55

Cholesterol metabolism
1. Farnesyltranstransferase, EC 2.5.1.29
   Farnesyl diphosphate + Isopentenyl diphosphate => Geranylgeranyl diphosphate + Diphosphate  (cytosol)
   Genes: k141_37_117 or k141_38_297 or k141_49_46

Alternate Carbon, Ascorbate and Aldarate Metabolism
1. Glucoronate dehydrogenase
   D-Glucuronate + H2O + NAD+ <=> D-Glucarate + 2 H+ + NADH  (cytosol)

Glucan Metabolism
1. Glucan hydrolysis by beta-1,4- and beta-1,3 glucosidase
   Beta-1,3/1,4-glucan (Barley, n=4, Glc beta1->3,4 Glc) + 3 H2O => 4 D-Glucose  (cytosol)
   Genes: k141_37_255 or k141_63_68
2. Glucan hydrolysis by beta-1,4- and beta-1,3 glucosidase
   Beta-1,3/1,4-glucan (Barley, n=6, Glc beta1->3,4 Glc) + 5 H2O => 6 D-Glucose  (cytosol)
   Genes: k141_37_255 or k141_63_68

Putative Transporters
1. 4-aminobutyrate/glutamate antiport
   4-Aminobutanoate [cytosol] + L-Glutamate [extracellular space] <=> 4-Aminobutanoate [extracellular space] + L-Glutamate [cytosol]
   Genes: k141_37_487

Glyoxylate Metabolism
1. Glycolate dehydrogenase (NAD), EC 1.1.1.26, 1.1.1.29, 1.1.1.79
   Glyoxylate + H+ + NADH => Glycolate + NAD+  (cytosol)
   Genes: k141_35_55

Photorespiration/Glyoxylate Degredation
1. Gylcine dehydrogenase (deamidating)
   Glyoxylate + H+ + NADH + Ammonium => Glycine + H2O + NAD+  (cytosol)
   Genes: k141_62_229

Glutathione metabolism
1. Glutathione peridoxase, EC 1.11.1.9
   2 Reduced glutathione + Hydrogen peroxide => Oxidized glutathione + 2 H2O  (cytosol)
   Genes: k141_37_121 or k141_62_153

Teichoic acid biosynthesis
1. Trans-hexaprenyltranstransferase, EC 2.5.1.-
   All trans Hexaprenyl diphosphate + Isopentenyl diphosphate => All-trans-Heptaprenyl diphosphate + Diphosphate  (cytosol)
   Genes: k141_38_297

Sulfite metabolism
1. 3-Mercaptopyruvate:Cyanide Sulfurtransferase
   Mercaptopyruvate + Sulfite => Pyruvate + Thiosulfate  (cytosol)

Citrate cycle (TCA cycle)
1. Isocitrate dehydrogenase (NAD), EC 1.1.1.286, 1.1.1.41
   Isocitrate + NAD+ <=> 2-Oxoglutarate + CO2 + NADH  (cytosol)
   Genes: k141_25_29

Fatty acid elongation
1. B-ketoacyl synthetase (palmitate, n-C16:0), EC 2.3.1.41, 2.3.1.85
   Acetyl-CoA + 20 H+ + 7 Malonyl CoA + 14 NADPH => 7 CO2 + 8 CoA + 6 H2O + Hexadecanoate (n-C16:0) + 14 NADP+  (cytosol)
   Genes: (k141_21_8 and k141_37_497) or (k141_21_8 and k141_40_57 and k141_67_2) or (k141_21_8 and k141_37_497 and k141_38_402 and k141_40_57 and k141_67_2)

Laminarine Metabolism
1. Laminaribiase
   H2O + Laminaribiose => 2 D-Glucose  (cytosol)
   Genes: k141_37_255 or k141_63_68

Lysine metabolism
1. Lysine racemase, EC 5.1.1.5, 5.1.1.9
   L-Lysine <=> D-Lysine  (cytosol)
   Genes: k141_63_40

Mannan Metabolism
1. Mannase
   H2O + Mannotriose (beta-1,4) => D-Mannose + Mannobiose (beta-1,4)  (cytosol)
   Genes: k141_11_17
2. Mannase
   H2O + Mannobiose (beta-1,4) => 2 D-Mannose  (cytosol)
   Genes: k141_11_17

Cofactor and Prosthetic Group Biosynthesis, Terpenoid backbone biosynthesis
1. 2-C-methyl-D-erythritol 4-phosphate cytidylyltransferase
   2-C-methyl-D-erythritol 4-phosphate + CTP + H+ => 4-(cytidine 5'-diphospho)-2-C-methyl-D-erythritol + Diphosphate  (cytosol)
   Genes: k141_67_65

Inositol phosphate metabolism
1. Myo Inositol 1 phosphate synthase, EC 5.5.1.4
   D-Glucose 6-phosphate => 1D-myo-Inositol 1-phosphate  (cytosol)

Cofactor biosynthesis: Folate biosynthesis
1. 5, 10 methylenetetrahydrofolate reductase NADPH, EC 1.5.1.20
   2 H+ + 5,10-Methylenetetrahydrofolate + NADPH => 5-Methyltetrahydrofolate + NADP+  (cytosol)
   Genes: k141_37_659 or k141_37_660

Other
1. Ammomnium proton dissociation
   H+ + Ammonia <=> Ammonium  (cytosol)
   Genes: none (spontaneous)

Biomass and maintenance functions
1. Nucleoside-triphosphatase (ATP), EC 3.6.1.15, 3.6.1.3, 3.6.1.5, 3.6.1.8, 3.6.3.1, 3.6.3.10, 3.6.3.11, 3.6.3.12, 3.6.3.14, 3.6.3.15, 3.6.3.16, 3.6.3.17, 3.6.3.18, 3.6.3.19, 3.6.3.2, 3.6.3.20, 3.6.3.21, 3.6.3.22, 3.6.3.23, 3.6.3.24, 3.6.3.25, 3.6.3.26, 3.6.3.27, 3.6.3.28, 3.6.3.29, 3.6.3.3, 3.6.3.30, 3.6.3.31, 3.6.3.32, 3.6.3.33, 3.6.3.34, 3.6.3.35, 3.6.3.36, 3.6.3.37, 3.6.3.38, 3.6.3.39, 3.6.3.4, 3.6.3.40, 3.6.3.41, 3.6.3.42, 3.6.3.43, 3.6.3.44, 3.6.3.46, 3.6.3.47, 3.6.3.48, 3.6.3.49, 3.6.3.5, 3.6.3.50, 3.6.3.51, 3.6.3.52, 3.6.3.53, 3.6.3.54, 3.6.3.6, 3.6.3.7, 3.6.3.8, 3.6.3.9, 3.6.4.1, 3.6.4.10, 3.6.4.11, 3.6.4.12, 3.6.4.13, 3.6.4.2, 3.6.4.3, 3.6.4.4, 3.6.4.5, 3.6.4.6, 3.6.4.7, 3.6.4.8, 3.6.4.9
   ATP + H2O => ADP + H+ + Phosphate  (cytosol)
   Genes: k141_35_209 or k141_37_144
2. ATP maintenance requirement, EC 3.6.1.15, 3.6.1.3, 3.6.1.5
   ATP + H2O => ADP + H+ + Phosphate  (cytosol)

Nitrite metabolism
1. NTRARz
   Nitrate + Reduced thioredoxin => H2O + Nitrite + Oxidized thioredoxin  (cytosol)
   Genes: k141_37_121

Ubiquinone and other terpenoid-quinone biosynthesis
1. R05611
   All-trans-Heptaprenyl diphosphate + Isopentenyl diphosphate => All-trans-Octaprenyl diphosphate + Diphosphate  (cytosol)

Vitamin B6 metabolism
1. P52O
   2-Oxoglutarate + Pyridoxamine 5'-phosphate => D-Glutamate + Pyridoxal 5'-phosphate  (cytosol)

Gluconeogenesis
1. Pyruvate dehydrogenase (lipoamide), EC 1.2.4.1
   H+ + Lipoamide + Pyruvate => S-Acetyldihydrolipoamide + CO2  (cytosol)
   Genes: k141_62_172
2. Pyruvate dehydrogenase (dihydrolipoamide) reversible, EC 2.3.1.12, 2.3.1.168
   S-Acetyldihydrolipoamide + CoA <=> Acetyl-CoA + Dihydrolipoamide  (cytosol)

Aromatic Compounds Degradation, Phenylacetyl CoA Catabolom
1. Phenethylamine pqq  oxidoreductase  deaminating
   H2O + Phenethylamine + Pyrroloquinoline-quinone => Ammonium + Phenylacetaldehyde + Reduced pyrroloquinoline-quinone  (periplasm)

Vitamins and Cofactor Biosynthesis
1. Phosphopantothenate-cysteine ligase, EC 6.3.2.5
   D-4'-Phosphopantothenate + CTP + L-Cysteine => N-((R)-4-Phosphopantothenoyl)-L-cysteine + CDP + H+ + Phosphate  (cytosol)
   Genes: k141_37_393

CoA Biosynthesis
1. 4'-Phosphopantothenate:L-cysteine ligase, EC 6.3.2.5
   D-4'-Phosphopantothenate + ATP + L-Cysteine => N-((R)-4-Phosphopantothenoyl)-L-cysteine + AMP + H+ + Diphosphate  (cytosol)
   Genes: k141_37_393

Translation
1. Pseudouridylate synthase
   Alpha-D-Ribose 5-phosphate + Uracil => H2O + Pseudouridine 5 phosphate  (cytosol)
   Genes: k141_37_16

PEP-dependent transporter
1. D-sorbitol transport via PEP:Pyr PTS
   Phosphoenolpyruvate [cytosol] + D-Sorbitol [extracellular space] => Pyruvate [cytosol] + D-Sorbitol 6-phosphate [cytosol]
   Genes: k141_40_62

Glycogen and sucrose metabolism
1. Sucrose phosphate synthase, EC 2.4.1.14
   D-Fructose 6-phosphate + UDPglucose => H+ + Sucrose 6-phosphate + UDP  (cytosol)
   Genes: k141_37_149

Thiamine metabolism
1. Thiamine diphosphokinase, EC 2.7.6.2
   ATP + Thiamin => AMP + H+ + Thiamine diphosphate  (cytosol)

Tryptophan metabolism
1. Tryptophan transaminase, EC 2.6.1.27
   2-Oxoglutarate + L-Tryptophan <=> L-Glutamate + Indolepyruvate  (cytosol)
   Genes: k141_35_30 or k141_59_157

Aminosugar metabolism
1. UDP-N-acetyl-D-glucosamine 2-epimerase (Hydrolysis), EC 3.2.1.183, 5.1.3.14, 5.1.3.7
   H2O + UDP-N-acetyl-D-glucosamine <=> N-Acetyl-D-mannosamine + H+ + UDP  (cytosol)
   Genes: k141_37_51 or k141_38_335
2. UDP-N-acetylglucosamine 4-epimerase, EC 5.1.3.2, 5.1.3.7
   UDP-N-acetyl-D-glucosamine <=> UDP-N-acetyl-D-galactosamine  (cytosol)
   Genes: k141_37_51 or k141_38_69

Peptidoglycan Metabolism
1. UDP-N-acetylglucosamine-N-acetylmuramyl-(pentapeptide)pyrophosphoryl-undecaprenol N-acetylglucosamine transferase, EC 2.4.1.227
   Undecaprenyl-diphospho-N-acetylmuramoyl-L-alanyl-gamma-D-glutamyl-L-lysyl-D-alanyl-D-alanine + UDP-N-acetyl-D-glucosamine => H+ + Undecaprenyl-diphospho-N-acetylmuramoyl-(N-acetylglucosamine)-L-alanyl-gamma-D-glutamyl-L-lysyl-D-alanyl-D-alanine + UDP  (cytosol)
   Genes: k141_38_278